2702.514 (emmamglass/ProbioticsAndWomensHealth): Cysteine and methionine metabolism
Organism: Gardnerella vaginalis
15 reactions and 16 genes.
The model file names no subsystems; reactions are grouped by the subsystem or pathway that their identifiers have in BiGG, VMH, KEGG or MetaCyc, so a group may be only a fragment of its pathway.
The model names genes by KEGG entries, such as gvh:HMPREF9231_1176. These are probably homologs, not this organism's own genes.

1. 5'-methylthioadenosine nucleosidase (rxn30734_c), EC 3.2.2.16, 3.2.2.9
   5-Methylthioadenosine + H2O ⇌ 5-Methylthio-D-ribose + Adenine  (cytosol)
   Genes: gvh:HMPREF9231_1176 or gvg:HMPREF0421_20349

2. S-Adenosyl-L-homocysteine homocysteinylribohydrolase (rxn00143_c), EC 3.2.2.9
   S-Adenosyl-homocysteine + H2O ⇌ S-Ribosylhomocysteine + Adenine  (cytosol)
   Genes: gvh:HMPREF9231_1176 or gvg:HMPREF0421_20349

3. S-(5-deoxy-D-ribos-5-yl)-L-homocysteine homocysteine-lyase[(4S)-4,5-dihydroxypentan-2,3-dione-forming] (rxn14169_c), EC 4.4.1.21
   S-Ribosylhomocysteine → N-(3-Oxododecanoyl)homoserine lactone + Homocysteine  (cytosol)
   Genes: gvg:HMPREF0421_20913

4. 5-Methyltetrahydropteroyltriglutamate---Homocysteine S-Methyltransferase (rxn35284_c), EC 2.1.1.14
   Homocysteine + 5-Methyltetrahydropteroyltri-L-glutamate → Tetrahydropteroyltri-L-glutamate + L-Methionine  (cytosol)
   Genes: gvh:HMPREF9231_0819

5. Methionine Adenosyltransferase (rxn28979_c), EC 2.5.1.6
   L-Methionine + H2O + ATP → S-Adenosyl-L-methionine + Phosphate + PPi + H+  (cytosol)
   Genes: gvh:HMPREF9231_0802

6. DNA (cytosine-5-)-methyltransferase (rxn35283_c), EC 2.1.1.37
   DNA cytosine + S-Adenosyl-L-methionine ⇌ DNA 5-methylcytosine + S-Adenosyl-homocysteine + H+  (cytosol)
   Genes: ank:AnaeK_3948

7. ADENOSYLHOMOCYSTEINASE-RXN (rxn33400_c), EC 3.3.1.1
   H2O + S-Adenosyl-homocysteine ⇌ Homocysteine + Adenosine  (cytosol)
   Genes: gvg:HMPREF0421_20382

8. 5-Methyltetrahydrofolate:L-homocysteine S-methyltransferase (rxn35345_c), EC 2.1.1.13
   5-Methyltetrahydrofolate + Homocysteine ⇌ L-Methionine + Tetrahydrofolate  (cytosol)
   Genes: daa:AKL17_2636

9. Serine Acetyltransferase (rxn27109_c), EC 2.3.1.30
   Acetyl-CoA + L-Serine ⇌ O-Acetyl-L-serine + CoA  (cytosol)
   Genes: mpl:Mpal_1220 or gvg:HMPREF0421_21032

10. Cysteine Synthase (rxn32343_c), EC 2.5.1.47, 2.5.1.65
   H2S + O-Acetyl-L-serine → Acetate + L-Cysteine  (cytosol)
   Genes: pfla:Pflav_073950 or gvg:HMPREF0421_21031

11. CGT (rxn34671_c), EC 2.6.1.1, 2.6.1.3
   Mercaptopyruvate + L-Glutamate ⇌ 2-Oxoglutarate + L-Cysteine  (cytosol)
   Genes: gvh:HMPREF9231_1230

12. L-Cysteate:2-oxoglutarate aminotransferase (rxn33740_c), EC 2.6.1.1
   L-Cysteate + 2-Oxoglutarate ⇌ 3-Sulfopyruvate + L-Glutamate  (cytosol)
   Genes: gvh:HMPREF9231_1230

13. 3-Sulfino-L-Alanine:2-Oxoglutarate Aminotransferase (rxn33295_c), EC 2.6.1.1
   3-Sulfinoalanine + 2-Oxoglutarate ⇌ 3-Sulfinopyruvate + L-Glutamate  (cytosol)
   Genes: gvh:HMPREF9231_1230

14. L-Serine hydro-lyase (deaminating) (rxn00426_c), EC 4.3.1.17
   L-Serine ⇌ Dehydroalanine + H2O  (cytosol)
   Genes: gvg:HMPREF0421_20456

15. 3-Mercaptolactate:NAD+ oxidoreductase (rxn02228_c), EC 1.1.1.27
   3-Mercaptolactate + NAD ⇌ NADH + H+ + Mercaptopyruvate  (cytosol)
   Genes: gvh:HMPREF9231_0845 or gvg:HMPREF0421_20527